Path2Models BMID000000140936: Carotenoid biosynthesis
Organism: Leptospira borgpetersenii serovar Hardjo-bovis (strain L550)
6 reactions and 1 gene.
The model assigns no subsystems; reactions are grouped by the KEGG pathway of their KEGG reaction, so a group may be only a fragment of its pathway. Arrows are two-way because the pipeline did not curate directions.

reaction | equation | compartment | EC | gene rule | PMID
MNXR60437_i: R07554 | (2'S)-Deoxymyxol 2'-(2,4-di-O-methyl-alpha-L-fucoside) <=> myxol-2'-dimethyl-fucoside | intracellular | 1.14.13.- | LBL_0326 | -
MNXR17394_i: R07556 | (2'S)-Deoxymyxol 2'-alpha-L-fucoside <=> myxol-2' fucoside | intracellular | 1.14.13.- | LBL_0326 | -
MNXR9392_i: beta-cryptoxanthin,NADH:oxygen 3'-oxidoreductase | H2O + zeaxanthin + NAD(+) <=> H(+) + NADH(2-) + beta-cryptoxanthin + dioxygen | intracellular | 1.14.13.129 | LBL_0326 | -
MNXR9391_i: beta-carotene,NADH:oxygen 3-oxidoreductase | beta-cryptoxanthin + H2O + NAD(+) <=> H(+) + NADH(2-) + dioxygen + all-trans-beta-carotene | intracellular | 1.14.13.129 | LBL_0326 | -
MNXR60438_i: echinenone,NADH:oxygen 3'-oxidoreductase | H2O + 3'-hydroxyechinenone + NAD(+) <=> H(+) + NADH(2-) + echinenone + dioxygen | intracellular | 1.14.13.129 | LBL_0326 | -
MNXR60434_i: alpha-carotene,NADH:oxygen 3-oxidoreductase | H2O + NAD(+) + zeinoxanthin <=> H(+) + NADH(2-) + alpha-carotene + dioxygen | intracellular | 1.14.13.129 | LBL_0326 | -